MEint14260 (celawson87/reverseEcology): Lysine biosynthesis
Organism: an organism or community that the file does not name
3 reactions and 3 genes.
The model file names no subsystems; reactions are grouped by the subsystem or pathway that their identifiers have in BiGG, VMH, KEGG or MetaCyc, so a group may be only a fragment of its pathway.

- ATP + meso-2,6-Diaminopimelate + UDP-N-acetylmuramoyl-L-alanyl-D-glutamate => ADP + Phosphate + H+ + UDP-N-acetylmuramoyl-L-alanyl-D-gamma-glutamyl-meso-2-6-diaminopimelate in the cytosol. UDP-N-acetylmuramoyl-L-alanyl-D-glutamate:meso-2,6- (EC 6.3.2.13), encoded by MEint14260_CDS_2357.
- H+ + meso-2,6-Diaminopimelate => CO2 + L-Lysine in the cytosol. meso-2,6-Diaminoheptanedioate carboxy-lyase (EC 4.1.1.20), encoded by MEint14260_CDS_1538.
- CoA + N-Succinyl-L-2-amino-6-oxopimelate => H2O + Succinyl-CoA + tetrahydrodipicolinate in the cytosol. Succinyl-CoA:2,3,4,5-tetrahydropyridine-2,6-dicarboxylate (EC 2.3.1.117), encoded by MEint14260_CDS_2385.